Reactions with no subsystem in Homo sapiens (part 7 of 33)
Subsystem of MCF7_ecModel_deletions_AcCoA (SysBioChalmers/EnzymeConstrained_humanModels), a genome-scale metabolic model of Homo sapiens. It holds 8118 reactions and 1753 genes.

reaction | equation | compartment | EC | gene rule | PMID
(No3) | 4.62963e-05 prot_P16671 [extracellular] + pmet_HMR_0232 [extracellular] => 7-palmitoleic acid [cytosol] | several | - | CD36 | -
(No3) | 4.62963e-05 prot_P16671 [extracellular] + pmet_HMR_0236 [extracellular] => margaric acid [cytosol] | several | - | CD36 | -
(No3) | 4.62963e-05 prot_P16671 [extracellular] + pmet_HMR_0240 [extracellular] => (10Z)-heptadecenoic acid [cytosol] | several | - | CD36 | -
(No3) | 4.62963e-05 prot_P16671 [extracellular] + pmet_HMR_0244 [extracellular] => 9-heptadecylenic acid [cytosol] | several | - | CD36 | -
(No3) | 0.00448029 prot_P16671 [extracellular] + pmet_HMR_0248 [extracellular] => stearate [cytosol] | several | - | CD36 | -
(No3) | 4.62963e-05 prot_P16671 [extracellular] + pmet_HMR_0254 [extracellular] => (13Z)-octadecenoic acid [cytosol] | several | - | CD36 | -
(No3) | 4.62963e-05 prot_P16671 [extracellular] + pmet_HMR_0258 [extracellular] => cis-vaccenic acid [cytosol] | several | - | CD36 | -
(No3) | 4.62963e-05 prot_P16671 [extracellular] + pmet_HMR_0262 [extracellular] => oleate [cytosol] | several | - | CD36 | -
(No3) | 4.62963e-05 prot_P16671 [extracellular] + pmet_HMR_0266 [extracellular] => elaidate [cytosol] | several | - | CD36 | -
(No3) | 4.62963e-05 prot_P16671 [extracellular] + pmet_HMR_0270 [extracellular] => (7Z)-octadecenoic acid [cytosol] | several | - | CD36 | -
(No3) | 4.62963e-05 prot_P16671 [extracellular] + pmet_HMR_0274 [extracellular] => (6Z,9Z)-octadecadienoic acid [cytosol] | several | - | CD36 | -
(No3) | 4.62963e-05 prot_P16671 [extracellular] + pmet_HMR_0278 [extracellular] => nonadecylic acid [cytosol] | several | - | CD36 | -
(No3) | 4.62963e-05 prot_P16671 [extracellular] + pmet_HMR_0282 [extracellular] => eicosanoate [cytosol] | several | - | CD36 | -
(No3) | 4.62963e-05 prot_P16671 [extracellular] + pmet_HMR_0288 [extracellular] => (13Z)-eicosenoic acid [cytosol] | several | - | CD36 | -
(No3) | 4.62963e-05 prot_P16671 [extracellular] + pmet_HMR_0292 [extracellular] => cis-gondoic acid [cytosol] | several | - | CD36 | -
(No3) | 4.62963e-05 prot_P16671 [extracellular] + pmet_HMR_0296 [extracellular] => 9-eicosenoic acid [cytosol] | several | - | CD36 | -
(No3) | 4.62963e-05 prot_P16671 [extracellular] + pmet_HMR_0300 [extracellular] => 8,11-eicosadienoic acid [cytosol] | several | - | CD36 | -
(No3) | 4.62963e-05 prot_P16671 [extracellular] + pmet_HMR_0304 [extracellular] => mead acid [cytosol] | several | - | CD36 | -
(No3) | 4.62963e-05 prot_P16671 [extracellular] + pmet_HMR_0308 [extracellular] => henicosanoic acid [cytosol] | several | - | CD36 | -
(No3) | 4.62963e-05 prot_P16671 [extracellular] + pmet_HMR_0312 [extracellular] => behenic acid [cytosol] | several | - | CD36 | -
(No3) | 4.62963e-05 prot_P16671 [extracellular] + pmet_HMR_0318 [extracellular] => cis-erucic acid [cytosol] | several | - | CD36 | -
(No3) | 4.62963e-05 prot_P16671 [extracellular] + pmet_HMR_0322 [extracellular] => cis-cetoleic acid [cytosol] | several | - | CD36 | -
(No3) | 4.62963e-05 prot_P16671 [extracellular] + pmet_HMR_0326 [extracellular] => tricosanoic acid [cytosol] | several | - | CD36 | -
(No3) | 4.62963e-05 prot_P16671 [extracellular] + pmet_HMR_0330 [extracellular] => lignocerate [cytosol] | several | - | CD36 | -
(No3) | 4.62963e-05 prot_P16671 [extracellular] + pmet_HMR_0336 [extracellular] => nervonic acid [cytosol] | several | - | CD36 | -
(No3) | 4.62963e-05 prot_P16671 [extracellular] + pmet_HMR_0340 [extracellular] => cerotic acid [cytosol] | several | - | CD36 | -
(No3) | 4.62963e-05 prot_P16671 [extracellular] + pmet_HMR_0344 [extracellular] => ximenic acid [cytosol] | several | - | CD36 | -
(No3) | 4.62963e-05 prot_P16671 [extracellular] + pmet_HMR_0348 [extracellular] => linolenate [cytosol] | several | - | CD36 | -
(No3) | 4.62963e-05 prot_P16671 [extracellular] + pmet_HMR_0352 [extracellular] => stearidonic acid [cytosol] | several | - | CD36 | -
(No3) | 4.62963e-05 prot_P16671 [extracellular] + pmet_HMR_0356 [extracellular] => omega-3-arachidonic acid [cytosol] | several | - | CD36 | -
(No3) | 4.62963e-05 prot_P16671 [extracellular] + pmet_HMR_0360 [extracellular] => EPA [cytosol] | several | - | CD36 | -
(No3) | 4.62963e-05 prot_P16671 [extracellular] + pmet_HMR_0364 [extracellular] => DPA [cytosol] | several | - | CD36 | -
(No3) | 4.62963e-05 prot_P16671 [extracellular] + pmet_HMR_0368 [extracellular] => (9Z,12Z,15Z,18Z,21Z)-TPA [cytosol] | several | - | CD36 | -
(No3) | 4.62963e-05 prot_P16671 [extracellular] + pmet_HMR_0372 [extracellular] => (6Z,9Z,12Z,15Z,18Z,21Z)-THA [cytosol] | several | - | CD36 | -
(No3) | 4.62963e-05 prot_P16671 [extracellular] + pmet_HMR_0376 [extracellular] => DHA [cytosol] | several | - | CD36 | -
(No3) | 4.62963e-05 prot_P16671 [extracellular] + pmet_HMR_0380 [extracellular] => (11Z,14Z,17Z)-eicosatrienoic acid [cytosol] | several | - | CD36 | -
(No3) | 4.62963e-05 prot_P16671 [extracellular] + pmet_HMR_0384 [extracellular] => 13,16,19-docosatrienoic acid [cytosol] | several | - | CD36 | -
(No3) | 4.62963e-05 prot_P16671 [extracellular] + pmet_HMR_0388 [extracellular] => 10,13,16,19-docosatetraenoic acid [cytosol] | several | - | CD36 | -
(No3) | 4.62963e-05 prot_P16671 [extracellular] + pmet_HMR_0392 [extracellular] => 12,15,18,21-tetracosatetraenoic acid [cytosol] | several | - | CD36 | -
draw_prot_P16885 | 147.868 prot_pool => prot_P16885 | extracellular | - | ENSG00000197943 | -
(No10) | pmet_HMR_6559 [cytosol] + 3.20513e-07 prot_P16885 [extracellular] => 1,2-diacylglycerol-LD-TAG pool [cytosol] + D-myo-inositol-1,4,5-trisphosphate [cytosol] | several | - | ENSG00000197943 | -
(No10) | 3.20513e-07 prot_P16885 [extracellular] + pmet_HMR_8822 [cytosol] => 1,2-diacylglycerol-LD-TAG pool [cytosol] + 1D-myo-inositol-1,4-bisphosphate [cytosol] | several | - | ENSG00000197943 | -
(No10) | 3.20513e-07 prot_P16885 [extracellular] + pmet_HMR_8832 [cytosol] => 1,2-diacylglycerol-LD-TAG pool [cytosol] + inositol-1-phosphate [cytosol] | several | - | ENSG00000197943 | -
draw_prot_P16930 | 46.374 prot_pool => prot_P16930 | extracellular | - | FAH | -
draw_prot_P17174 | 46.247 prot_pool => prot_P17174 | extracellular | - | GOT1 | -
(No1) | 8.62664e-07 prot_P17174 [extracellular] + pmet_HMR_6768 [cytosol] => 4-hydroxyphenylpyruvate [cytosol] + glutamate [cytosol] | several | - | GOT1 | -
(No1) | 8.62664e-07 prot_P17174 [extracellular] + pmet_HMR_3912 [cytosol] => glutamate [cytosol] + mercaptopyruvate [cytosol] | several | - | GOT1 | -
(reversible) (No1) | 8.62664e-07 prot_P17174 [extracellular] + pmet_HMR_3912_REV [cytosol] => AKG [cytosol] + cysteine [cytosol] | several | - | GOT1 | -
draw_prot_P17252 | 76.7491 prot_pool => prot_P17252 | extracellular | - | PRKCA | -
(No189) | pmet_HMR_9577 [cytosol] + 2.80584e-05 prot_P17252 [extracellular] => ADP [cytosol] + phosphoprotein [cytosol] | several | - | PRKCA | -
draw_prot_P17405 | 69.7517 prot_pool => prot_P17405 | extracellular | - | SMPD1 | -
(No3) | pmet_HMR_0795 [cytosol] + 6.19302e-07 prot_P17405 [extracellular] => ceramide pool [cytosol] + phosphocholine [cytosol] | several | - | SMPD1 | -
(No3) | 6.19302e-07 prot_P17405 [extracellular] + pmet_HMR_8246 [cytosol] => phosphocholine [cytosol] + sphingosine [cytosol] | several | - | SMPD1 | -
draw_prot_P17568 | 16.4019 prot_pool => prot_P17568 | extracellular | - | NDUFB7 | -
(No5) | pmet_HMR_6921 [mitochondria] + 2.37417e-07 prot_P17568 [extracellular] => 4 H+ [cytosol] + NAD+ [mitochondria] + ubiquinol [mitochondria] | several | - | NDUFB7 | -
draw_prot_P17612 | 40.5891 prot_pool => prot_P17612 | extracellular | - | PRKACA | -
(No37) | pmet_HMR_9577 [cytosol] + 1.41723e-05 prot_P17612 [extracellular] => ADP [cytosol] + phosphoprotein [cytosol] | several | - | PRKACA | -
(No1) | 0.000501857 prot_P17612 [extracellular] + pmet_HMR_0032 [cytosol] => 0.19 1,2-diacylglycerol-LD-TAG pool [cytosol] + 0.0014 1-acyl-PE pool [cytosol] + 0.0024 1-radyl-2-acyl-sn-glycero-3-phosphocholine [cytosol] + 0.0006 2-lysolecithin pool [cytosol] + 0.005 cholesterol [cytosol] + 0.34 cholesterol-ester pool [cytosol] + 0.005 fatty acid-LD-TG1 pool [cytosol] + 0.0008 O-1-alk-1-enyl-2-acyl-sn-glycero-3-phosphoethanolamine [cytosol] + 0.0092 PC-LD pool [cytosol] + 0.0034 PE-LD pool [cytosol] + 0.0016 PI pool [cytosol] + 0.0002 PS-LD pool [cytosol] + 0.0004 SM pool [cytosol] + 0.44 TAG-LD pool [cytosol] | several | - | PRKACA | -
draw_prot_P17706 | 48.4728 prot_pool => prot_P17706 | extracellular | - | PTPN2 | -
(No50) | pmet_HMR_7618 [cytosol] + 1.07666e-06 prot_P17706 [extracellular] => L-tyrosine [cytosol] + Pi [cytosol] | several | - | SSH3 | -
draw_prot_P17707 | 38.3392 prot_pool => prot_P17707 | extracellular | - | AMD1 | -
draw_prot_P17752 | 50.9846 prot_pool => prot_P17752 | extracellular | - | TPH1 | -
(No1) | pmet_HMR_4537 [cytosol] + 4.12746e-05 prot_P17752 [extracellular] => 4alpha-hydroxytetrahydrobiopterin [cytosol] + 5-hydroxy-L-tryptophan [cytosol] | several | - | TPH1 | -
draw_prot_P17812 | 66.6897 prot_pool => prot_P17812 | extracellular | - | CTPS1 | -
(No2) | pmet_HMR_4032 [cytosol] + 1.98413e-05 prot_P17812 [extracellular] => ADP [cytosol] + CTP [cytosol] + Pi [cytosol] | several | - | CTPS1 | -
(No2) | 1.98413e-05 prot_P17812 [extracellular] + pmet_HMR_4194 [cytosol] => ADP [cytosol] + CTP [cytosol] + glutamate [cytosol] + Pi [cytosol] | several | - | CTPS1 | -
draw_prot_P17844 | 69.1474 prot_pool => prot_P17844 | extracellular | - | DDX5 | -
(No45) | pmet_HMR_6916 [mitochondria] + 1.25125e-05 prot_P17844 [extracellular] => ATP [mitochondria] + 4 H+ [mitochondria] + H2O [mitochondria] | several | - | DDX5 | -
draw_prot_P17858 | 85.0176 prot_pool => prot_P17858 | extracellular | - | PFKL | -
(No2) | pmet_HMR_4379 [cytosol] + 7.78089e-07 prot_P17858 [extracellular] => ADP [cytosol] + fructose-1,6-bisphosphate [cytosol] | several | - | PFKL | -
(No2) | 7.78089e-07 prot_P17858 [extracellular] + pmet_HMR_4301 [cytosol] => fructose-1,6-bisphosphate [cytosol] + UDP [cytosol] | several | - | PFKL | -
(No2) | 7.78089e-07 prot_P17858 [extracellular] + pmet_HMR_4774 [cytosol] => CTP [cytosol] + D-tagatose-6-phosphate [cytosol] | several | - | PFKL | -
(No2) | 7.78089e-07 prot_P17858 [extracellular] + pmet_HMR_4775 [cytosol] => IDP [cytosol] + tagatose-1,6-bisphosphate [cytosol] | several | - | PFKL | -
(No2) | 7.78089e-07 prot_P17858 [extracellular] + pmet_HMR_4567 [cytosol] => ATP [cytosol] + sedoheptulose-7-phosphate [cytosol] | several | - | PFKL | -
(No2) | 7.78089e-07 prot_P17858 [extracellular] + pmet_HMR_4568 [cytosol] => sedoheptulose-7-phosphate [cytosol] + UTP [cytosol] | several | - | PFKL | -
(reversible) (No2) | 7.78089e-07 prot_P17858 [extracellular] + pmet_HMR_4774_REV [cytosol] => CDP [cytosol] + tagatose-1,6-bisphosphate [cytosol] | several | - | PFKL | -
(reversible) (No2) | 7.78089e-07 prot_P17858 [extracellular] + pmet_HMR_4775_REV [cytosol] => D-tagatose-6-phosphate [cytosol] + ITP [cytosol] | several | - | PFKL | -
(reversible) (No2) | 7.78089e-07 prot_P17858 [extracellular] + pmet_HMR_4567_REV [cytosol] => ADP [cytosol] + sedoheptulose-1,7-bisphosphate [cytosol] | several | - | PFKL | -
(reversible) (No2) | 7.78089e-07 prot_P17858 [extracellular] + pmet_HMR_4568_REV [cytosol] => sedoheptulose-1,7-bisphosphate [cytosol] + UDP [cytosol] | several | - | PFKL | -
draw_prot_P18031 | 49.9664 prot_pool => prot_P18031 | extracellular | - | PTPN1 | -
(No56) | pmet_HMR_7618 [cytosol] + 1.07666e-06 prot_P18031 [extracellular] => L-tyrosine [cytosol] + Pi [cytosol] | several | - | DUSP28 | -
draw_prot_P18054 | 75.6936 prot_pool => prot_P18054 | extracellular | - | ALOX12 | -
draw_prot_P18074 | 86.9084 prot_pool => prot_P18074 | extracellular | - | ERCC2 | -
(No39) | pmet_HMR_6916 [mitochondria] + 8.16993e-06 prot_P18074 [extracellular] => ATP [mitochondria] + 4 H+ [mitochondria] + H2O [mitochondria] | several | - | ERCC2 | -
draw_prot_P18283 | 21.9538 prot_pool => prot_P18283 | extracellular | - | GPX2 | -
(No8) | pmet_HMR_4116 [cytosol] + 4.14594e-07 prot_P18283 [extracellular] => GSSG [cytosol] + 2 H2O [cytosol] | several | - | GPX2 | -
(No8) | 4.14594e-07 prot_P18283 + pmet_HMR_4120 => GSSG + 2 H2O | extracellular | - | GPX2 | -
(No8) | 4.14594e-07 prot_P18283 [extracellular] + pmet_HMR_4121 [mitochondria] => GSSG [mitochondria] + 2 H2O [mitochondria] | several | - | GPX2 | -
(No4) | 1.36066e-06 prot_P18283 [extracellular] + pmet_HMR_0963 [mitochondria] => 5(S)-HETE [mitochondria] + GSSG [mitochondria] + H2O [mitochondria] | several | - | GPX2 | -
draw_prot_P18405 | 29.4583 prot_pool => prot_P18405 | extracellular | - | SRD5A1 | -
(No2) | pmet_HMR_1977 [endoplasmic reticulum] + 5.66316e-07 prot_P18405 [extracellular] => 5-alpha-dihydrotestosterone [endoplasmic reticulum] + NADP+ [endoplasmic reticulum] | several | - | SRD5A1 | -
(No2) | 5.66316e-07 prot_P18405 [extracellular] + pmet_HMR_2015 [endoplasmic reticulum] => 5alpha-androstane-3,17-dione [endoplasmic reticulum] + NADP+ [endoplasmic reticulum] | several | - | SRD5A1 | -
(reversible) (No2) | 5.66316e-07 prot_P18405 [extracellular] + pmet_HMR_2015_REV [endoplasmic reticulum] => 4-androstene-3,17-dione [endoplasmic reticulum] + H+ [endoplasmic reticulum] + NADPH [endoplasmic reticulum] | several | - | SRD5A1 | -
draw_prot_P18433 | 90.5989 prot_pool => prot_P18433 | extracellular | - | PTPRA | -
(No30) | pmet_HMR_7618 [cytosol] + 1.07666e-06 prot_P18433 [extracellular] => L-tyrosine [cytosol] + Pi [cytosol] | several | - | PTPRA | -
draw_prot_P18669 | 28.8037 prot_pool => prot_P18669 | extracellular | - | PGAM1 | -
(No1) | pmet_HMR_4365 [cytosol] + 0.0750751 prot_P18669 [extracellular] => 3-phospho-D-glycerate [cytosol] | several | - | PGAM1 | -
(No1) | 0.0750751 prot_P18669 [extracellular] + pmet_HMR_4371 [cytosol] => 2,3-bisphospho-D-glycerate [cytosol] | several | - | PGAM1 | -
(reversible) (No1) | 5.24109e-07 prot_P18669 [extracellular] + pmet_HMR_4365_REV [cytosol] => 2-phospho-D-glycerate [cytosol] | several | - | PGAM1 | -
draw_prot_P18859 | 12.5873 prot_pool => prot_P18859 | extracellular | - | ATP5PF | -
(No97) | pmet_HMR_6916 [mitochondria] + 1.16713e-06 prot_P18859 [extracellular] => ATP [mitochondria] + 4 H+ [mitochondria] + H2O [mitochondria] | several | - | ATP5PF | -
draw_prot_P19113 | 74.1401 prot_pool => prot_P19113 | extracellular | - | HDC | -
(No2) | pmet_HMR_4428 [cytosol] + 0.000160565 prot_P19113 [extracellular] => CO2 [cytosol] + histamine [cytosol] | several | - | HDC | -
draw_prot_P19174 | 148.531 prot_pool => prot_P19174 | extracellular | - | PLCG1 | -
(No4) | pmet_HMR_6559 [cytosol] + 3.20513e-07 prot_P19174 [extracellular] => 1,2-diacylglycerol-LD-TAG pool [cytosol] + D-myo-inositol-1,4,5-trisphosphate [cytosol] | several | - | PLCG1 | -
(No4) | 3.20513e-07 prot_P19174 [extracellular] + pmet_HMR_8822 [cytosol] => 1,2-diacylglycerol-LD-TAG pool [cytosol] + 1D-myo-inositol-1,4-bisphosphate [cytosol] | several | - | PLCG1 | -
(No4) | 3.20513e-07 prot_P19174 [extracellular] + pmet_HMR_8832 [cytosol] => 1,2-diacylglycerol-LD-TAG pool [cytosol] + inositol-1-phosphate [cytosol] | several | - | PLCG1 | -
draw_prot_P19367 | 102.485 prot_pool => prot_P19367 | extracellular | - | HK1 | -
(No1) | pmet_HMR_4394 [cytosol] + 4.45871e-06 prot_P19367 [extracellular] => ADP [cytosol] + glucose-6-phosphate [cytosol] | several | - | HK1 | -
(No1) | 4.45871e-06 prot_P19367 [extracellular] + pmet_HMR_7746 [cytosol] => ADP [cytosol] + beta-D-glucose-6-phosphate [cytosol] | several | - | HK1 | -
(No1) | 4.45871e-06 prot_P19367 [extracellular] + pmet_HMR_4319 [cytosol] => ADP [cytosol] + fructose-6-phosphate [cytosol] | several | - | HK1 | -
(No1) | 4.45871e-06 prot_P19367 [extracellular] + pmet_HMR_4490 [cytosol] => ADP [cytosol] + mannose-6-phosphate [cytosol] | several | - | HK1 | -
(No1) | 2.75028e-06 prot_P19367 [extracellular] + pmet_HMR_4486 [cytosol] => glucose-6-phosphate [cytosol] + IDP [cytosol] | several | - | HK1 | -
(No1) | 2.75028e-06 prot_P19367 [extracellular] + pmet_HMR_4487 [cytosol] => dADP [cytosol] + glucose-6-phosphate [cytosol] | several | - | HK1 | -
(No1) | 2.75028e-06 prot_P19367 [extracellular] + pmet_HMR_4488 [cytosol] => fructose-6-phosphate [cytosol] + IDP [cytosol] | several | - | HK1 | -
(No1) | 2.75028e-06 prot_P19367 [extracellular] + pmet_HMR_4489 [cytosol] => dADP [cytosol] + fructose-6-phosphate [cytosol] | several | - | HK1 | -
(No1) | 2.75028e-06 prot_P19367 [extracellular] + pmet_HMR_4492 [cytosol] => IDP [cytosol] + mannose-6-phosphate [cytosol] | several | - | HK1 | -
(No1) | 2.75028e-06 prot_P19367 [extracellular] + pmet_HMR_4493 [cytosol] => dADP [cytosol] + mannose-6-phosphate [cytosol] | several | - | HK1 | -
(No1) | 2.75028e-06 prot_P19367 [extracellular] + pmet_HMR_4495 [cytosol] => glucosamine-6-phosphate [cytosol] + IDP [cytosol] | several | - | HK1 | -
(No1) | 2.75028e-06 prot_P19367 [extracellular] + pmet_HMR_4496 [cytosol] => dADP [cytosol] + glucosamine-6-phosphate [cytosol] | several | - | HK1 | -
(No1) | 4.45871e-06 prot_P19367 [extracellular] + pmet_HMR_4494 [cytosol] => ADP [cytosol] + glucosamine-6-phosphate [cytosol] | several | - | HK1 | -
draw_prot_P19387 | 31.4409 prot_pool => prot_P19387 | extracellular | - | POLR2C | -
(No13) | pmet_HMR_7161 [cytosol] + 9.27644e-07 prot_P19387 [extracellular] => PPi [cytosol] + RNA [cytosol] | several | - | POLR2C | -
draw_prot_P19388 | 24.551 prot_pool => prot_P19388 | extracellular | - | POLR2E | -
(No10) | pmet_HMR_7161 [cytosol] + 9.27644e-07 prot_P19388 [extracellular] => PPi [cytosol] + RNA [cytosol] | several | - | POLR2E | -
draw_prot_P19404 | 27.3913 prot_pool => prot_P19404 | extracellular | - | NDUFV2 | -
(No30) | pmet_HMR_6921 [mitochondria] + 2.37417e-07 prot_P19404 [extracellular] => 4 H+ [cytosol] + NAD+ [mitochondria] + ubiquinol [mitochondria] | several | - | NDUFV2 | -
draw_prot_P19440 | 61.4097 prot_pool => prot_P19440 | extracellular | - | GGT1 | -
(No2) | pmet_HMR_4175 [cytosol] + 2.41546e-07 prot_P19440 [extracellular] => cys-gly [cytosol] + glutamate [cytosol] | several | - | GGT1 | -
(No2) | 2.41546e-07 prot_P19440 + pmet_HMR_4176 => cys-gly + glutamate | extracellular | - | GGT1 | -
(No2) | 2.41546e-07 prot_P19440 [extracellular] + pmet_HMR_8769 [cytosol] => (5-L-glutamyl)-L-amino acid [extracellular] + cys-gly [extracellular] | several | - | GGT1 | -
(No2) | 2.41546e-07 prot_P19440 + pmet_HMR_1084 => 5-L-gamma-glutamyl + LTD4 | extracellular | - | GGT1 | -
draw_prot_P19447 | 89.2768 prot_pool => prot_P19447 | extracellular | - | ERCC3 | -
(No105) | pmet_HMR_6916 [mitochondria] + 8.16993e-06 prot_P19447 [extracellular] => ATP [mitochondria] + 4 H+ [mitochondria] + H2O [mitochondria] | several | - | ERCC3 | -
draw_prot_P19525 | 62.0935 prot_pool => prot_P19525 | extracellular | - | EIF2AK2 | -
(No19) | pmet_HMR_9577 [cytosol] + 5.05051e-06 prot_P19525 [extracellular] => ADP [cytosol] + phosphoprotein [cytosol] | several | - | EIF2AK2 | -
draw_prot_P19623 | 33.8244 prot_pool => prot_P19623 | extracellular | - | SRM | -
draw_prot_P19784 | 41.2128 prot_pool => prot_P19784 | extracellular | - | CSNK2A2 | -
(No34) | pmet_HMR_9577 [cytosol] + 1.73611 prot_P19784 [extracellular] => ADP [cytosol] + phosphoprotein [cytosol] | several | - | CSNK2A2 | -
draw_prot_P19801 | 85.3768 prot_pool => prot_P19801 | extracellular | - | AOC1 | -
draw_prot_P20020 | 138.754 prot_pool => prot_P20020 | extracellular | - | ATP2B1 | -
(No17) | pmet_HMR_6916 [mitochondria] + 1.86428e-06 prot_P20020 [extracellular] => ATP [mitochondria] + 4 H+ [mitochondria] + H2O [mitochondria] | several | - | ATP2B1 | -
draw_prot_P20594 | 117.021 prot_pool => prot_P20594 | extracellular | - | NPR2 | -
(No2) | pmet_HMR_4000 [cytosol] + 9.67867e-06 prot_P20594 [extracellular] => cAMP [cytosol] + PPi [cytosol] | several | - | NPR2 | -
(No2) | 9.67867e-06 prot_P20594 [extracellular] + pmet_HMR_4022 [cytosol] => cGMP [cytosol] + PPi [cytosol] | several | - | NPR2 | -
draw_prot_P20674 | 16.762 prot_pool => prot_P20674 | extracellular | - | COX5A | -
(No12) | pmet_HMR_6914 [mitochondria] + 9.25926e-05 prot_P20674 [extracellular] => 4 ferricytochrome C [mitochondria] + 4 H+ [cytosol] + 2 H2O [mitochondria] | several | - | COX5A | -
draw_prot_P20711 | 53.9259 prot_pool => prot_P20711 | extracellular | - | DDC | -
(No1) | pmet_HMR_4428 [cytosol] + 0.000112007 prot_P20711 [extracellular] => CO2 [cytosol] + histamine [cytosol] | several | - | DDC | -
draw_prot_P20839 | 55.4053 prot_pool => prot_P20839 | extracellular | - | IMPDH1 | -
(No1) | pmet_HMR_4040 [cytosol] + 0.000231481 prot_P20839 [extracellular] => H+ [cytosol] + NADH [cytosol] + xanthosine-5-phosphate [cytosol] | several | - | IMPDH1 | -
draw_prot_P21127 | 92.706 prot_pool => prot_P21127 | extracellular | - | CDK11B | -
(No285) | pmet_HMR_9577 [cytosol] + 0.000992063 prot_P21127 [extracellular] => ADP [cytosol] + phosphoprotein [cytosol] | several | - | CDK11B | -
draw_prot_P21281 | 56.5003 prot_pool => prot_P21281 | extracellular | - | ATP6V1B2 | -
(No92) | pmet_HMR_6916 [mitochondria] + 1.16713e-06 prot_P21281 [extracellular] => ATP [mitochondria] + 4 H+ [mitochondria] + H2O [mitochondria] | several | - | ATP6V1B2 | -
draw_prot_P21283 | 43.9411 prot_pool => prot_P21283 | extracellular | - | ATP6V1C1 | -
(No98) | pmet_HMR_6916 [mitochondria] + 1.16713e-06 prot_P21283 [extracellular] => ATP [mitochondria] + 4 H+ [mitochondria] + H2O [mitochondria] | several | - | ATP6V1C1 | -
draw_prot_P21397 | 59.6809 prot_pool => prot_P21397 | extracellular | - | MAOA | -
(No2) | pmet_HMR_4682 [cytosol] + 0.000187561 prot_P21397 [extracellular] => H2O2 [cytosol] + NH3 [cytosol] + phenylacetaldehyde [cytosol] | several | - | MAOA | -
(No2) | 5.14403e-05 prot_P21397 [extracellular] + pmet_HMR_6751 [cytosol] => 3-methoxy-4-hydroxyphenylglycolaldehyde [cytosol] + H2O2 [cytosol] + NH3 [cytosol] | several | - | MAOA | -
(No2) | 5.14403e-05 prot_P21397 [extracellular] + pmet_HMR_6752 [cytosol] => 3,4-dihydroxymandelaldehyde [cytosol] + H2O2 [cytosol] + NH3 [cytosol] | several | - | MAOA | -
draw_prot_P21399 | 98.3979 prot_pool => prot_P21399 | extracellular | - | ACO1 | -
(No1) | pmet_HMR_4454 [cytosol] + 5.24109e-05 prot_P21399 [extracellular] => isocitrate [cytosol] | several | - | ACO1 | -
(No2) | 5.24109e-05 prot_P21399 [extracellular] + pmet_HMR_4456 [mitochondria] => isocitrate [mitochondria] | several | - | ACO1 | -
(No2) | 8.41751e-05 prot_P21399 [extracellular] + pmet_HMR_4458 [mitochondria] => citrate [mitochondria] | several | - | ACO1 | -
(No2) | 8.41751e-05 prot_P21399 [extracellular] + pmet_HMR_4589 [mitochondria] => isocitrate [mitochondria] | several | - | ACO1 | -
(reversible) (No1) | 0.000252525 prot_P21399 [extracellular] + pmet_HMR_4454_REV [cytosol] => citrate [cytosol] | several | - | ACO1 | -
(reversible) (No2) | 0.000252525 prot_P21399 [extracellular] + pmet_HMR_4456_REV [mitochondria] => citrate [mitochondria] | several | - | ACO1 | -
(reversible) (No2) | 5.24109e-05 prot_P21399 [extracellular] + pmet_HMR_4458_REV [mitochondria] => cis-aconitate [mitochondria] + H2O [mitochondria] | several | - | ACO1 | -
(reversible) (No2) | 0.000252525 prot_P21399 [extracellular] + pmet_HMR_4589_REV [mitochondria] => cis-aconitate [mitochondria] + H2O [mitochondria] | several | - | ACO1 | -
draw_prot_P21589 | 63.3671 prot_pool => prot_P21589 | extracellular | - | NT5E | -
(No5) | pmet_HMR_4010 [cytosol] + 9.61169e-07 prot_P21589 [extracellular] => adenosine [cytosol] + Pi [cytosol] | several | - | NT5E | -
(No5) | 9.61169e-07 prot_P21589 + pmet_HMR_4081 => adenosine + Pi | extracellular | - | NT5E | -
(No5) | 9.61169e-07 prot_P21589 [extracellular] + pmet_HMR_4082 [mitochondria] => adenosine [mitochondria] + Pi [mitochondria] | several | - | NT5E | -
(No5) | 9.61169e-07 prot_P21589 [extracellular] + pmet_HMR_4417 [cytosol] => inosine [cytosol] + Pi [cytosol] | several | - | NT5E | -
(No5) | 9.61169e-07 prot_P21589 [extracellular] + pmet_HMR_4449 [cytosol] => guanosine [cytosol] + Pi [cytosol] | several | - | NT5E | -
(No5) | 9.61169e-07 prot_P21589 + pmet_HMR_4450 => guanosine + Pi | extracellular | - | NT5E | -
(No5) | 9.61169e-07 prot_P21589 [extracellular] + pmet_HMR_4602 [cytosol] => deoxyguanosine [cytosol] + Pi [cytosol] | several | - | NT5E | -
(No5) | 9.61169e-07 prot_P21589 [extracellular] + pmet_HMR_4632 [cytosol] => deoxyadenosine [cytosol] + Pi [cytosol] | several | - | NT5E | -
(No5) | 9.61169e-07 prot_P21589 [extracellular] + pmet_HMR_4056 [cytosol] => Pi [cytosol] + thymidine [cytosol] | several | - | NT5E | -
(No5) | 9.61169e-07 prot_P21589 [extracellular] + pmet_HMR_4177 [cytosol] => cytidine [cytosol] + Pi [cytosol] | several | - | NT5E | -
(No5) | 9.61169e-07 prot_P21589 + pmet_HMR_4179 => cytidine + Pi | extracellular | - | NT5E | -
(No5) | 9.61169e-07 prot_P21589 [extracellular] + pmet_HMR_4484 [mitochondria] => Pi [mitochondria] + thymidine [mitochondria] | several | - | NT5E | -
(No5) | 9.61169e-07 prot_P21589 [extracellular] + pmet_HMR_4510 [cytosol] => deoxycytidine [cytosol] + Pi [cytosol] | several | - | NT5E | -
(No2) | 9.61169e-07 prot_P21589 + pmet_HMR_8487 => Pi + uridine | extracellular | - | NT5E | -
(No5) | 9.61169e-07 prot_P21589 [extracellular] + pmet_HMR_4252 [cytosol] => nicotinate D-ribonucleoside [cytosol] + Pi [cytosol] | several | - | NT5E | -
(No5) | 9.61169e-07 prot_P21589 [extracellular] + pmet_HMR_4264 [cytosol] => nicotinamide ribonucleoside [cytosol] + Pi [cytosol] | several | - | NT5E | -
draw_prot_P21675 | 212.675 prot_pool => prot_P21675 | extracellular | - | TAF1 | -
(No179) | pmet_HMR_9577 [cytosol] + 1.73611 prot_P21675 [extracellular] => ADP [cytosol] + phosphoprotein [cytosol] | several | - | TAF1 | -
draw_prot_P21709 | 108.127 prot_pool => prot_P21709 | extracellular | - | EPHA1 | -
(No40) | pmet_HMR_7617 [cytosol] + 5.05051e-06 prot_P21709 [extracellular] => tyrosine-phosphate [cytosol] + ADP [cytosol] | several | - | EPHA1 | -
draw_prot_P21802 | 92.0242 prot_pool => prot_P21802 | extracellular | - | FGFR2 | -
(No9) | pmet_HMR_7617 [cytosol] + 5.05051e-06 prot_P21802 [extracellular] => tyrosine-phosphate [cytosol] + ADP [cytosol] | several | - | FGFR2 | -
draw_prot_P21860 | 148.097 prot_pool => prot_P21860 | extracellular | - | ERBB3 | -
(No7) | pmet_HMR_7617 [cytosol] + 5.05051e-06 prot_P21860 [extracellular] => tyrosine-phosphate [cytosol] + ADP [cytosol] | several | - | ERBB3 | -
draw_prot_P21912 | 31.6295 prot_pool => prot_P21912 | extracellular | - | SDHB | -
(No2) | pmet_HMR_4652 [mitochondria] + 3.48967e-06 prot_P21912 [extracellular] => succinate [mitochondria] + ubiquinone [mitochondria] | several | - | SDHB | -
(No2) | 3.48967e-06 prot_P21912 [extracellular] + pmet_HMR_8743 [mitochondria] => FAD [mitochondria] + succinate [mitochondria] | several | - | SDHB | -
(reversible) (No2) | 1.66334e-06 prot_P21912 [extracellular] + pmet_HMR_4652_REV [mitochondria] => fumarate [mitochondria] + ubiquinol [mitochondria] | several | - | SDHB | -
(reversible) (No2) | 1.66334e-06 prot_P21912 [extracellular] + pmet_HMR_8743_REV [mitochondria] => FADH2 [mitochondria] + fumarate [mitochondria] | several | - | SDHB | -
draw_prot_P21953 | 43.1221 prot_pool => prot_P21953 | extracellular | - | BCKDHB | -
draw_prot_P21964 | 30.0368 prot_pool => prot_P21964 | extracellular | - | COMT | -
(No1) | pmet_HMR_6750 [cytosol] + 0.000280584 prot_P21964 [extracellular] => normetanephrine [cytosol] + SAH [cytosol] | several | - | COMT | -
(No1) | 0.000280584 prot_P21964 [extracellular] + pmet_HMR_6755 [cytosol] => SAH [cytosol] + vanillylmandelate [cytosol] | several | - | COMT | -
(reversible) (No1) | 0.000280584 prot_P21964 [extracellular] + pmet_HMR_6755_REV [cytosol] => 3,4-dihydroxymandelate [cytosol] + SAM [cytosol] | several | - | COMT | -
draw_prot_P22033 | 83.1337 prot_pool => prot_P22033 | extracellular | - | MMUT | -
draw_prot_P22102 | 107.766 prot_pool => prot_P22102 | extracellular | - | GART | -
draw_prot_P22234 | 47.0787 prot_pool => prot_P22234 | extracellular | - | PAICS | -
draw_prot_P22307 | 58.993 prot_pool => prot_P22307 | extracellular | - | SCP2 | -
(No2) | pmet_HMR_1653 [mitochondria] + 9.4162e-06 prot_P22307 [extracellular] => choloyl-CoA [mitochondria] + propanoyl-CoA [mitochondria] | several | - | SCP2 | -
draw_prot_P22352 | 25.552 prot_pool => prot_P22352 | extracellular | - | GPX3 | -
(No9) | pmet_HMR_4116 [cytosol] + 4.14594e-07 prot_P22352 [extracellular] => GSSG [cytosol] + 2 H2O [cytosol] | several | - | GPX3 | -
(No9) | 4.14594e-07 prot_P22352 + pmet_HMR_4120 => GSSG + 2 H2O | extracellular | - | GPX3 | -
(No9) | 4.14594e-07 prot_P22352 [extracellular] + pmet_HMR_4121 [mitochondria] => GSSG [mitochondria] + 2 H2O [mitochondria] | several | - | GPX3 | -
(No5) | 1.36066e-06 prot_P22352 [extracellular] + pmet_HMR_0963 [mitochondria] => 5(S)-HETE [mitochondria] + GSSG [mitochondria] + H2O [mitochondria] | several | - | GPX3 | -
draw_prot_P22392 | 17.2978 prot_pool => prot_P22392 | extracellular | - | NME2 | -
(No5) | pmet_HMR_4016 [cytosol] + 5.62303e-06 prot_P22392 [extracellular] => ATP [cytosol] + GDP [cytosol] | several | - | NME2 | -
(No5) | 5.62303e-06 prot_P22392 [extracellular] + pmet_HMR_4018 [mitochondria] => ATP [mitochondria] + GDP [mitochondria] | several | - | NME2 | -
(No5) | 1.98413e-07 prot_P22392 [extracellular] + pmet_HMR_4044 [cytosol] => ATP [cytosol] + dADP [cytosol] | several | - | NME2 | -
(No5) | 1.98413e-07 prot_P22392 [extracellular] + pmet_HMR_4291 [cytosol] => ATP [cytosol] + IDP [cytosol] | several | - | NME2 | -
(No5) | 1.98413e-07 prot_P22392 [extracellular] + pmet_HMR_4420 [mitochondria] => ATP [mitochondria] + dADP [mitochondria] | several | - | NME2 | -
(No5) | 1.98413e-07 prot_P22392 [extracellular] + pmet_HMR_4570 [cytosol] => ATP [cytosol] + dGDP [cytosol] | several | - | NME2 | -
(No5) | 1.98413e-07 prot_P22392 [extracellular] + pmet_HMR_4572 [mitochondria] => ATP [mitochondria] + dGDP [mitochondria] | several | - | NME2 | -
(No5) | 1.98413e-07 prot_P22392 [extracellular] + pmet_HMR_4006 [cytosol] => ATP [cytosol] + UDP [cytosol] | several | - | NME2 | -
(No5) | 1.213e-06 prot_P22392 [extracellular] + pmet_HMR_4028 [cytosol] => ATP [cytosol] + CDP [cytosol] | several | - | NME2 | -
(No5) | 1.213e-06 prot_P22392 [extracellular] + pmet_HMR_4030 [mitochondria] => ATP [mitochondria] + CDP [mitochondria] | several | - | NME2 | -
(No5) | 1.98413e-07 prot_P22392 [extracellular] + pmet_HMR_4670 [cytosol] => ATP [cytosol] + dCDP [cytosol] | several | - | NME2 | -
(No5) | 1.98413e-07 prot_P22392 [extracellular] + pmet_HMR_4673 [cytosol] => ATP [cytosol] + dUDP [cytosol] | several | - | NME2 | -
(No5) | 1.05219e-06 prot_P22392 [extracellular] + pmet_HMR_4675 [mitochondria] => ADP [mitochondria] + dUTP [mitochondria] | several | - | NME2 | -
(No5) | 1.98413e-07 prot_P22392 [extracellular] + pmet_HMR_6614 [cytosol] => dATP [cytosol] + dTDP [cytosol] | several | - | NME2 | -
(No5) | 1.98413e-07 prot_P22392 [extracellular] + pmet_HMR_6615 [mitochondria] => dATP [mitochondria] + dTDP [mitochondria] | several | - | NME2 | -
(No5) | 1.98413e-07 prot_P22392 [extracellular] + pmet_HMR_4635 [cytosol] => ATP [cytosol] + dTDP [cytosol] | several | - | NME2 | -
(reversible) (No5) | 1.05219e-06 prot_P22392 [extracellular] + pmet_HMR_4016_REV [cytosol] => ADP [cytosol] + GTP [cytosol] | several | - | NME2 | -
(reversible) (No5) | 1.05219e-06 prot_P22392 [extracellular] + pmet_HMR_4018_REV [mitochondria] => ADP [mitochondria] + GTP [mitochondria] | several | - | NME2 | -
(reversible) (No5) | 1.05219e-06 prot_P22392 [extracellular] + pmet_HMR_4044_REV [cytosol] => ADP [cytosol] + dATP [cytosol] | several | - | NME2 | -
(reversible) (No5) | 1.05219e-06 prot_P22392 [extracellular] + pmet_HMR_4291_REV [cytosol] => ADP [cytosol] + ITP [cytosol] | several | - | NME2 | -
(reversible) (No5) | 1.05219e-06 prot_P22392 [extracellular] + pmet_HMR_4570_REV [cytosol] => ADP [cytosol] + dGTP [cytosol] | several | - | NME2 | -
(reversible) (No5) | 1.05219e-06 prot_P22392 [extracellular] + pmet_HMR_4006_REV [cytosol] => ADP [cytosol] + UTP [cytosol] | several | - | NME2 | -
(reversible) (No5) | 1.05219e-06 prot_P22392 [extracellular] + pmet_HMR_4028_REV [cytosol] => ADP [cytosol] + CTP [cytosol] | several | - | NME2 | -
(reversible) (No5) | 1.05219e-06 prot_P22392 [extracellular] + pmet_HMR_4030_REV [mitochondria] => ADP [mitochondria] + CTP [mitochondria] | several | - | NME2 | -
(reversible) (No5) | 1.05219e-06 prot_P22392 [extracellular] + pmet_HMR_4670_REV [cytosol] => ADP [cytosol] + dCTP [cytosol] | several | - | NME2 | -
(reversible) (No5) | 1.05219e-06 prot_P22392 [extracellular] + pmet_HMR_4673_REV [cytosol] => ADP [cytosol] + dUTP [cytosol] | several | - | NME2 | -
(reversible) (No5) | 2.08855e-05 prot_P22392 [extracellular] + pmet_HMR_6614_REV [cytosol] => dADP [cytosol] + dTTP [cytosol] | several | - | NME2 | -
(reversible) (No5) | 2.08855e-05 prot_P22392 [extracellular] + pmet_HMR_6615_REV [mitochondria] => dADP [mitochondria] + dTTP [mitochondria] | several | - | NME2 | -
(reversible) (No5) | 2.08855e-05 prot_P22392 [extracellular] + pmet_HMR_4635_REV [cytosol] => ADP [cytosol] + dTTP [cytosol] | several | - | NME2 | -
draw_prot_P22413 | 104.923 prot_pool => prot_P22413 | extracellular | - | ENPP1 | -
(No2) | pmet_HMR_4127 [cytosol] + 9.85028e-07 prot_P22413 [extracellular] => glucose-1-phosphate [cytosol] + UMP [cytosol] | several | - | ENPP1 | -
(No2) | 4.2735e-07 prot_P22413 [extracellular] + pmet_HMR_4255 [cytosol] => AMP [cytosol] + nicotinate ribonucleotide [cytosol] | several | - | ENPP1 | -
draw_prot_P22455 | 87.954 prot_pool => prot_P22455 | extracellular | - | FGFR4 | -
(No44) | pmet_HMR_7617 [cytosol] + 5.05051e-06 prot_P22455 [extracellular] => tyrosine-phosphate [cytosol] + ADP [cytosol] | several | - | FGFR4 | -
draw_prot_P22607 | 87.709 prot_pool => prot_P22607 | extracellular | - | FGFR3 | -
(No10) | pmet_HMR_7617 [cytosol] + 5.05051e-06 prot_P22607 [extracellular] => tyrosine-phosphate [cytosol] + ADP [cytosol] | several | - | FGFR3 | -
draw_prot_P22680 | 57.6602 prot_pool => prot_P22680 | extracellular | - | CYP7A1 | -
draw_prot_P22694 | 40.6221 prot_pool => prot_P22694 | extracellular | - | PRKACB | -
(No173) | pmet_HMR_9577 [cytosol] + 1.41723e-05 prot_P22694 [extracellular] => ADP [cytosol] + phosphoprotein [cytosol] | several | - | PRKACB | -
(No2) | 0.000501857 prot_P22694 [extracellular] + pmet_HMR_0032 [cytosol] => 0.19 1,2-diacylglycerol-LD-TAG pool [cytosol] + 0.0014 1-acyl-PE pool [cytosol] + 0.0024 1-radyl-2-acyl-sn-glycero-3-phosphocholine [cytosol] + 0.0006 2-lysolecithin pool [cytosol] + 0.005 cholesterol [cytosol] + 0.34 cholesterol-ester pool [cytosol] + 0.005 fatty acid-LD-TG1 pool [cytosol] + 0.0008 O-1-alk-1-enyl-2-acyl-sn-glycero-3-phosphoethanolamine [cytosol] + 0.0092 PC-LD pool [cytosol] + 0.0034 PE-LD pool [cytosol] + 0.0016 PI pool [cytosol] + 0.0002 PS-LD pool [cytosol] + 0.0004 SM pool [cytosol] + 0.44 TAG-LD pool [cytosol] | several | - | PRKACB | -
draw_prot_P22695 | 48.4425 prot_pool => prot_P22695 | extracellular | - | UQCRC2 | -
(No3) | pmet_HMR_6918 [mitochondria] + 1.98413e-06 prot_P22695 [extracellular] => 2 ferrocytochrome C [mitochondria] + 4 H+ [cytosol] + ubiquinone [mitochondria] | several | - | UQCRC2 | -
draw_prot_P22748 | 35.032 prot_pool => prot_P22748 | extracellular | - | CA4 | -
(No4) | pmet_HMR_3955 [cytosol] + 6.61376e-11 prot_P22748 [extracellular] => H+ [cytosol] + HCO3- [cytosol] | several | - | CA4 | -
(No5) | 6.61376e-11 prot_P22748 [extracellular] + pmet_HMR_0190 [cytosol] => ADP [cytosol] + lauric acid [extracellular] + Pi [cytosol] | several | - | CA4 | -
draw_prot_P22830 | 47.8618 prot_pool => prot_P22830 | extracellular | - | FECH | -
draw_prot_P23368 | 65.443 prot_pool => prot_P23368 | extracellular | - | ME2 | -
draw_prot_P23381 | 53.1649 prot_pool => prot_P23381 | extracellular | - | WARS1 | -
(No2) | pmet_HMR_5149 [cytosol] + 0.000198413 prot_P23381 [extracellular] => AMP [cytosol] + L-tryptophanyl-tRNA(trp) [cytosol] + PPi [cytosol] | several | - | WARS1 | -
draw_prot_P23434 | 18.8843 prot_pool => prot_P23434 | extracellular | - | GCSH | -
(No2) | pmet_HMR_6409 [mitochondria] + 4.28009e-07 prot_P23434 [extracellular] => dihydrolipoamide [mitochondria] + NAD+ [mitochondria] | several | - | GCSH | -
(No2) | 4.28009e-07 prot_P23434 [extracellular] + pmet_HMR_8433 [mitochondria] => CO2 [mitochondria] + S-aminomethyldihydrolipoamide [mitochondria] | several | - | GCSH | -
(No2) | 3.08985e-07 prot_P23434 [extracellular] + pmet_HMR_8434 [mitochondria] => 5,10-methylene-THF [mitochondria] + dihydrolipoamide [mitochondria] + NH3 [mitochondria] | several | - | GCSH | -
(No2) | 3.08985e-07 prot_P23434 [extracellular] + pmet_HMR_8435 [mitochondria] => CO2 [mitochondria] + S-aminomethyldihydrolipoylprotein [mitochondria] | several | - | GCSH | -
(No2) | 3.08985e-07 prot_P23434 [extracellular] + pmet_HMR_8436 [mitochondria] => 5,10-methylene-THF [mitochondria] + dihydrolipoylprotein [mitochondria] + NH3 [mitochondria] | several | - | GCSH | -
(No2) | 8.16993e-07 prot_P23434 [extracellular] + pmet_HMR_8437 [mitochondria] => dihydrolipoylprotein [mitochondria] + NAD+ [mitochondria] | several | - | GCSH | -